AGORA2 Salmonella enterica subsp enterica serovar Agona str SL483: Nucleotide salvage pathway
Organism: Salmonella enterica subsp enterica serovar Agona str SL483
4 reactions and 6 genes.

1. Adenine Phosphoribosyltransferase (ADPT), EC 2.4.2.7, 2.4.2.8
   Adenine + 5-Phospho-alpha-D-ribose 1-diphosphate => AMP + Diphosphate  (cytosol)
   Genes: WP_000127350.1 or SEAG_RS02720
   Rhea 16612; KEGG R00190; MetaNetX MNXR95482

2. Guanine Phosphoribosyltransferase (GUAPRT), EC 2.4.2.22, 2.4.2.7, 2.4.2.8
   Guanine + 5-Phospho-alpha-D-ribose 1-diphosphate => GMP + Diphosphate  (cytosol)
   Genes: SEAG_RS01225 or SEAG_RS01890
   Rhea 25427; KEGG R01229; MetaNetX MNXR100409

3. Hypoxanthine Phosphoribosyltransferase (Hypoxanthine) (HXPRT), EC 2.4.2.8
   Hypoxanthine + 5-Phospho-alpha-D-ribose 1-diphosphate => IMP + Diphosphate  (cytosol)
   Genes: SEAG_RS01225
   Rhea 17976; KEGG R01132; MetaNetX MNXR100752

4. uracil phosphoribosyltransferase (UPPRT), EC 2.4.2.9
   5-Phospho-alpha-D-ribose 1-diphosphate + uracil => Diphosphate + UMP  (cytosol)
   Genes: (SEAG_RS12775 or WP_000706208.1) and unknown gene
   KEGG R00966; MetaNetX MNXR105142